AGORA2 Bacteroides nov ERR1022359: Tryptophan metabolism
Organism: Bacteroides nov ERR1022359
8 reactions and 7 genes.

1. anthranilate synthase (ANS), EC 4.1.3.27
   chorismate + L-glutamine -> anthranilate + L-glutamate + H+ + Pyruvate  (cytosol)
   Genes: ERR1022359.contigs.RAST.CDS.2538 and ERR1022359.contigs.RAST.CDS.2539

2. anthranilate phosphoribosyltransferase (ANPRT), EC 2.4.2.18
   anthranilate + 5-Phospho-alpha-D-ribose 1-diphosphate -> Diphosphate + N-(5-Phospho-D-ribosyl)anthranilate  (cytosol)
   Genes: ERR1022359.contigs.RAST.CDS.2537

3. phosphoribosylanthranilate isomerase (PRAI), EC 5.3.1.24
   N-(5-Phospho-D-ribosyl)anthranilate <-> 1-(2-Carboxyphenylamino)-1-deoxy-D-ribulose 5-phosphate  (cytosol)
   Genes: ERR1022359.contigs.RAST.CDS.2535

4. indole-3-glycerol-phosphate synthase (IGPS), EC 4.1.1.48
   1-(2-Carboxyphenylamino)-1-deoxy-D-ribulose 5-phosphate + H+ -> C-(3-Indolyl)-glycerol 3-phosphate + CO2 + H2O  (cytosol)
   Genes: ERR1022359.contigs.RAST.CDS.2536

5. tryptophan synthase (indoleglycerol phosphate) (TRPS1), EC 4.2.1.20
   C-(3-Indolyl)-glycerol 3-phosphate + L-serine -> Glyceraldehyde 3-phosphate + H2O + L-tryptophan  (cytosol)
   Genes: ERR1022359.contigs.RAST.CDS.2534 and ERR1022359.contigs.RAST.CDS.2540

6. (1S,2R)-1-C-(indol-3-yl)glycerol 3-phosphate (TRPS3r), EC 4.2.1.20
   C-(3-Indolyl)-glycerol 3-phosphate <-> Glyceraldehyde 3-phosphate + Indole  (cytosol)
   Genes: ERR1022359.contigs.RAST.CDS.2540 and ERR1022359.contigs.RAST.CDS.2534

7. tryptophan synthase (indole) (TRPS2), EC 4.2.1.122, 4.2.1.20
   Indole + L-serine -> H2O + L-tryptophan  (cytosol)
   Genes: ERR1022359.contigs.RAST.CDS.2540 and ERR1022359.contigs.RAST.CDS.2534

8. anthranilate synthase 2 (ANS2), EC 4.1.3.27
   chorismate + Ammonium -> anthranilate + H2O + H+ + Pyruvate  (cytosol)
   Genes: ERR1022359.contigs.RAST.CDS.2539 and ERR1022359.contigs.RAST.CDS.2538

Genes: ERR1022359.contigs.RAST.CDS.2537, ERR1022359.contigs.RAST.CDS.2538, ERR1022359.contigs.RAST.CDS.2539, ERR1022359.contigs.RAST.CDS.2536, ERR1022359.contigs.RAST.CDS.2535, ERR1022359.contigs.RAST.CDS.2534, ERR1022359.contigs.RAST.CDS.2540